# Phenazine biosynthesis - Cyanobacterium sp. IPPAS B-1200
KEGG pathway cyr00405
Organism: Cyanobacterium sp. IPPAS B-1200 (Prokaryotes > Bacteria > Cyanobacteriota > Cyanobacterium)
The steps and any description are KEGG's general ones. This genome's genes are matched to them by orthology.
Only part of this genome's gene assignments is listed here.
Class: Metabolism > Biosynthesis of other secondary metabolites

Reactions:
- Chorismate => Anthranilate. Chorismate + L-Glutamine <=> Anthranilate + Pyruvate + L-Glutamate (R00986, EC 4.1.3.27). Catalysed by anthranilate synthase component I: trpE (A5482_006440).
